Alanine and Aspartate Metabolism in Escherichia coli (genome 562.28435)
Subsystem of BiGGr 562_28435, a genome-scale metabolic model of Escherichia coli (genome 562.28435). It holds 9 reactions and 13 genes.

- L-alanine ⇌ D-alanine in the cytosol. alanine racemase (EC 5.1.1.1), encoded by DFLGBDMJ_00468 or DFLGBDMJ_02013.
- Flavin adenine dinucleotide oxidized + D-alanine + water → FADH2(2-) + ammonium + pyruvate in the cytosol. D-Amino acid dehydrogenase, encoded by DFLGBDMJ_00469.
- 2-oxoglutarate(2-) + L-alanine ⇌ L-glutamate(1-) + pyruvate in the cytosol. L-alanine transaminase (EC 2.6.1.2), encoded by DFLGBDMJ_03807 or DFLGBDMJ_03731.
- 2-oxoglutarate(2-) + L-aspartate(1-) ⇌ L-glutamate(1-) + oxaloacetate(2-) in the cytosol. aspartate transaminase (EC 2.6.1.1), encoded by DFLGBDMJ_00730 or DFLGBDMJ_02012.
- L-asparagine + water → L-aspartate(1-) + ammonium in the periplasm. L-asparaginase (EC 3.5.1.1, 3.5.1.38, 3.5.5.4), encoded by DFLGBDMJ_03117.
- L-aspartate(1-) → fumarate(2-) + ammonium in the cytosol. L-aspartase (EC 4.3.1.1), encoded by DFLGBDMJ_01919.
- L-asparagine + water → L-aspartate(1-) + ammonium in the cytosol. L-asparaginase (EC 3.5.1.1, 3.5.1.38, 3.5.5.4), encoded by DFLGBDMJ_04345 or DFLGBDMJ_00832.
- L-aspartate(1-) + ATP(4-) + ammonium → adenosine 5'-monophosphate(2-) + L-asparagine + hydron + diphosphate(3-) in the cytosol. asparagine synthetase (EC 6.3.1.1, 6.3.5.4), encoded by DFLGBDMJ_02326 or DFLGBDMJ_01036.
- L-aspartate(1-) + ATP(4-) + L-glutamine + water → adenosine 5'-monophosphate(2-) + L-asparagine + L-glutamate(1-) + hydron + diphosphate(3-) in the cytosol. asparagine synthase (glutamine-hydrolysing) (EC 6.3.5.4), encoded by DFLGBDMJ_01036.